# Metabolic pathways - Corynebacterium diphtheriae HC02 (part 1 of 5)
KEGG pathway cde01100
Organism: Corynebacterium diphtheriae HC02 (Prokaryotes > Bacteria > Actinomycetota > Corynebacterium)
Derived from the reference map by orthology, which does not show that the pathway is active here.
Class: Pathway map

Fatty acid biosynthesis, elongation (module M00083, complete in this genome)
(1) Acetyl-[acyl-carrier protein] + Malonyl-[acyl-carrier protein] <=> Acetoacetyl-[acp]. Acetyl-[acyl-carrier protein] + Malonyl-[acyl-carrier protein] <=> Acetoacetyl-[acp] + CO2 + Acyl-carrier protein (R04355, EC 2.3.1.-). Catalysed by fatty acid synthase, bacteria type: fas (CDHC02_1751).
(2) Acetoacetyl-[acp] <=> (3R)-3-Hydroxybutanoyl-[acyl-carrier protein]. (3R)-3-Hydroxybutanoyl-[acyl-carrier protein] + NADP+ <=> Acetoacetyl-[acp] + NADPH + H+ (R04533, EC 2.3.1.-). Catalysed by fatty acid synthase, bacteria type: fas.
(3) (3R)-3-Hydroxybutanoyl-[acyl-carrier protein] <=> But-2-enoyl-[acyl-carrier protein]. (3R)-3-Hydroxybutanoyl-[acyl-carrier protein] <=> But-2-enoyl-[acyl-carrier protein] + H2O (R04428, EC 2.3.1.-). Catalysed by fatty acid synthase, bacteria type: fas.
(4) But-2-enoyl-[acyl-carrier protein] <=> Butyryl-[acp]. Butyryl-[acp] + NAD+ <=> But-2-enoyl-[acyl-carrier protein] + NADH + H+ (R04429, EC 2.3.1.-). Catalysed by fatty acid synthase, bacteria type: fas.
(5) Butyryl-[acp] + Malonyl-[acyl-carrier protein] <=> 3-Oxohexanoyl-[acp]. Butyryl-[acp] + Malonyl-[acyl-carrier protein] <=> 3-Oxohexanoyl-[acp] + CO2 + Acyl-carrier protein (R04952, EC 2.3.1.-). Catalysed by fatty acid synthase, bacteria type: fas.
(6) 3-Oxohexanoyl-[acp] <=> (3R)-3-Hydroxyhexanoyl-[acyl-carrier protein]. (3R)-3-Hydroxyhexanoyl-[acyl-carrier protein] + NADP+ <=> 3-Oxohexanoyl-[acp] + NADPH + H+ (R04953, EC 2.3.1.-). Catalysed by fatty acid synthase, bacteria type: fas.
(7) (3R)-3-Hydroxyhexanoyl-[acyl-carrier protein] <=> trans-Hex-2-enoyl-[acp]. (3R)-3-Hydroxyhexanoyl-[acyl-carrier protein] <=> trans-Hex-2-enoyl-[acp] + H2O (R04954, EC 2.3.1.-). Catalysed by fatty acid synthase, bacteria type: fas.
(8) trans-Hex-2-enoyl-[acp] <=> Hexanoyl-[acp]. Hexanoyl-[acp] + NAD+ <=> trans-Hex-2-enoyl-[acp] + NADH + H+ (R04955, EC 2.3.1.-). Catalysed by fatty acid synthase, bacteria type: fas.
(9) Hexanoyl-[acp] + Malonyl-[acyl-carrier protein] <=> 3-Oxooctanoyl-[acp]. Hexanoyl-[acp] + Malonyl-[acyl-carrier protein] <=> 3-Oxooctanoyl-[acp] + CO2 + Acyl-carrier protein (R04957, EC 2.3.1.-). Catalysed by fatty acid synthase, bacteria type: fas.
(10) 3-Oxooctanoyl-[acp] <=> (3R)-3-Hydroxyoctanoyl-[acyl-carrier protein]. (3R)-3-Hydroxyoctanoyl-[acyl-carrier protein] + NADP+ <=> 3-Oxooctanoyl-[acp] + NADPH + H+ (R04536, EC 2.3.1.-). Catalysed by fatty acid synthase, bacteria type: fas.
(11) (3R)-3-Hydroxyoctanoyl-[acyl-carrier protein] <=> trans-Oct-2-enoyl-[acp]. (3R)-3-Hydroxyoctanoyl-[acyl-carrier protein] <=> trans-Oct-2-enoyl-[acp] + H2O (R04537, EC 2.3.1.-). Catalysed by fatty acid synthase, bacteria type: fas.
(12) trans-Oct-2-enoyl-[acp] <=> Octanoyl-[acp]. Octanoyl-[acp] + NAD+ <=> trans-Oct-2-enoyl-[acp] + NADH + H+ (R04958, EC 2.3.1.-). Catalysed by fatty acid synthase, bacteria type: fas.
(13) Octanoyl-[acp] + Malonyl-[acyl-carrier protein] <=> 3-Oxodecanoyl-[acp]. Octanoyl-[acp] + Malonyl-[acyl-carrier protein] <=> 3-Oxodecanoyl-[acp] + CO2 + Acyl-carrier protein (R04960, EC 2.3.1.-). Catalysed by fatty acid synthase, bacteria type: fas.
(14) 3-Oxodecanoyl-[acp] <=> (3R)-3-Hydroxydecanoyl-[acyl-carrier protein]. (3R)-3-Hydroxydecanoyl-[acyl-carrier protein] + NADP+ <=> 3-Oxodecanoyl-[acp] + NADPH (R04534, EC 2.3.1.-). Catalysed by fatty acid synthase, bacteria type: fas.
(15) (3R)-3-Hydroxydecanoyl-[acyl-carrier protein] <=> trans-Dec-2-enoyl-[acp]. (3R)-3-Hydroxydecanoyl-[acyl-carrier protein] <=> trans-Dec-2-enoyl-[acp] + H2O (R04535, EC 2.3.1.-). Catalysed by fatty acid synthase, bacteria type: fas.
(16) trans-Dec-2-enoyl-[acp] <=> Decanoyl-[acp]. Decanoyl-[acp] + NAD+ <=> trans-Dec-2-enoyl-[acp] + NADH + H+ (R04961, EC 2.3.1.-). Catalysed by fatty acid synthase, bacteria type: fas.
(17) Decanoyl-[acp] + Malonyl-[acyl-carrier protein] <=> 3-Oxododecanoyl-[acp]. Decanoyl-[acp] + Malonyl-[acyl-carrier protein] <=> 3-Oxododecanoyl-[acp] + CO2 + Acyl-carrier protein (R04963, EC 2.3.1.-). Catalysed by fatty acid synthase, bacteria type: fas.
(18) 3-Oxododecanoyl-[acp] <=> (3R)-3-Hydroxydodecanoyl-[acyl-carrier protein]. (3R)-3-Hydroxydodecanoyl-[acyl-carrier protein] + NADP+ <=> 3-Oxododecanoyl-[acp] + NADPH + H+ (R04964, EC 2.3.1.-). Catalysed by fatty acid synthase, bacteria type: fas.
(19) (3R)-3-Hydroxydodecanoyl-[acyl-carrier protein] <=> trans-Dodec-2-enoyl-[acp]. (3R)-3-Hydroxydodecanoyl-[acyl-carrier protein] <=> trans-Dodec-2-enoyl-[acp] + H2O (R04965, EC 2.3.1.-). Catalysed by fatty acid synthase, bacteria type: fas.
(20) trans-Dodec-2-enoyl-[acp] <=> Dodecanoyl-[acyl-carrier protein]. Dodecanoyl-[acyl-carrier protein] + NAD+ <=> trans-Dodec-2-enoyl-[acp] + NADH + H+ (R04724, EC 2.3.1.-). Catalysed by fatty acid synthase, bacteria type: fas.
(21) Dodecanoyl-[acyl-carrier protein] + Malonyl-[acyl-carrier protein] <=> 3-Oxotetradecanoyl-[acp]. Dodecanoyl-[acyl-carrier protein] + Malonyl-[acyl-carrier protein] <=> 3-Oxotetradecanoyl-[acp] + CO2 + Acyl-carrier protein (R04726, EC 2.3.1.-). Catalysed by fatty acid synthase, bacteria type: fas.
(22) 3-Oxotetradecanoyl-[acp] <=> (3R)-3-Hydroxytetradecanoyl-[acyl-carrier protein]. (3R)-3-Hydroxytetradecanoyl-[acyl-carrier protein] + NADP+ <=> 3-Oxotetradecanoyl-[acp] + NADPH + H+ (R04566, EC 2.3.1.-). Catalysed by fatty acid synthase, bacteria type: fas.
(23) (3R)-3-Hydroxytetradecanoyl-[acyl-carrier protein] <=> trans-Tetradec-2-enoyl-[acp]. (3R)-3-Hydroxytetradecanoyl-[acyl-carrier protein] <=> trans-Tetradec-2-enoyl-[acp] + H2O (R04568, EC 2.3.1.-). Catalysed by fatty acid synthase, bacteria type: fas.
(24) trans-Tetradec-2-enoyl-[acp] <=> Tetradecanoyl-[acp]. Tetradecanoyl-[acp] + NAD+ <=> trans-Tetradec-2-enoyl-[acp] + NADH + H+ (R04966, EC 2.3.1.-). Catalysed by fatty acid synthase, bacteria type: fas.
(25) Tetradecanoyl-[acp] + Malonyl-[acyl-carrier protein] <=> 3-Oxohexadecanoyl-[acp]. Tetradecanoyl-[acp] + Malonyl-[acyl-carrier protein] <=> 3-Oxohexadecanoyl-[acp] + CO2 + Acyl-carrier protein (R04968, EC 2.3.1.-). Catalysed by fatty acid synthase, bacteria type: fas.
(26) 3-Oxohexadecanoyl-[acp] <=> (3R)-3-Hydroxypalmitoyl-[acyl-carrier protein]. (3R)-3-Hydroxypalmitoyl-[acyl-carrier protein] + NADP+ <=> 3-Oxohexadecanoyl-[acp] + NADPH + H+ (R04543, EC 2.3.1.-). Catalysed by fatty acid synthase, bacteria type: fas.
(27) (3R)-3-Hydroxypalmitoyl-[acyl-carrier protein] <=> trans-Hexadec-2-enoyl-[acp]. (3R)-3-Hydroxypalmitoyl-[acyl-carrier protein] <=> trans-Hexadec-2-enoyl-[acp] + H2O (R04544, EC 2.3.1.-). Catalysed by fatty acid synthase, bacteria type: fas.
(28) trans-Hexadec-2-enoyl-[acp] <=> Hexadecanoyl-[acp]. Hexadecanoyl-[acp] + NAD+ <=> trans-Hexadec-2-enoyl-[acp] + NADH + H+ (R04969, EC 2.3.1.-). Catalysed by fatty acid synthase, bacteria type: fas.

Citrate cycle (TCA cycle, Krebs cycle) (module M00009, complete in this genome)
(1) Acetyl-CoA + Oxaloacetate <=> Citrate. Citrate + CoA <=> Acetyl-CoA + H2O + Oxaloacetate (R00351, EC 2.3.3.1). Catalysed by citrate synthase: gltA (CDHC02_0723).
(2) Citrate <=> Isocitrate. Citrate <=> cis-Aconitate + H2O (R01325, EC 4.2.1.3). Catalysed by aconitate hydratase A / 2-methylisocitrate dehydratase: acn (CDHC02_1190). Then: Isocitrate <=> cis-Aconitate + H2O (R01900, EC 4.2.1.3). Catalysed by aconitate hydratase A / 2-methylisocitrate dehydratase: acn. Alternatively: Citrate <=> Isocitrate (R01324, EC 4.2.1.3). Catalysed by aconitate hydratase A / 2-methylisocitrate dehydratase: acn.
(3) Isocitrate <=> 2-Oxoglutarate. Isocitrate + NADP+ <=> Oxalosuccinate + NADPH + H+ (R01899, EC 1.1.1.42). Catalysed by isocitrate dehydrogenase: icd (CDHC02_0577). Then: Oxalosuccinate <=> 2-Oxoglutarate + CO2 (R00268, EC 1.1.1.42). Catalysed by isocitrate dehydrogenase: icd. Alternatively: Isocitrate + NADP+ <=> 2-Oxoglutarate + CO2 + NADPH + H+ (R00267, EC 1.1.1.42). Catalysed by isocitrate dehydrogenase: icd.
(4) 2-Oxoglutarate + Enzyme N6-(lipoyl)lysine => [Dihydrolipoyllysine-residue succinyltransferase] S-succinyldihydrolipoyllysine. 2-Oxoglutarate + Thiamin diphosphate <=> 3-Carboxy-1-hydroxypropyl-ThPP + CO2 (R00621, EC 1.2.4.2). Catalysed by multifunctional 2-oxoglutarate metabolism enzyme: sucA (CDHC02_0909). Then: 3-Carboxy-1-hydroxypropyl-ThPP + Enzyme N6-(lipoyl)lysine <=> [Dihydrolipoyllysine-residue succinyltransferase] S-succinyldihydrolipoyllysine + Thiamin diphosphate (R03316, EC 1.2.4.2). Catalysed by multifunctional 2-oxoglutarate metabolism enzyme: sucA. Alternatively: 2-Oxoglutarate + Enzyme N6-(lipoyl)lysine <=> [Dihydrolipoyllysine-residue succinyltransferase] S-succinyldihydrolipoyllysine + CO2 (R01700, EC 1.2.4.2). Catalysed by multifunctional 2-oxoglutarate metabolism enzyme: sucA.
(5) [Dihydrolipoyllysine-residue succinyltransferase] S-succinyldihydrolipoyllysine => Succinyl-CoA + Enzyme N6-(dihydrolipoyl)lysine. Succinyl-CoA + Enzyme N6-(dihydrolipoyl)lysine <=> CoA + [Dihydrolipoyllysine-residue succinyltransferase] S-succinyldihydrolipoyllysine (R02570, EC 2.3.1.61). Catalysed by multifunctional 2-oxoglutarate metabolism enzyme: sucA.
(6) Enzyme N6-(dihydrolipoyl)lysine <=> Enzyme N6-(lipoyl)lysine. Enzyme N6-(dihydrolipoyl)lysine + NAD+ <=> Enzyme N6-(lipoyl)lysine + NADH + H+ (R07618, EC 1.8.1.4). Catalysed by dihydrolipoyl dehydrogenase: lpd (CDHC02_0319).
(7) Succinyl-CoA <=> Succinate. Succinyl-CoA + Acetate <=> Acetyl-CoA + Succinate (R10343, EC 2.8.3.18). Catalysed by succinyl-CoA:acetate CoA-transferase: cat1 (CDHC02_1807).
(8) Succinate <=> Fumarate. Quinone + Succinate <=> Hydroquinone + Fumarate (R02164, EC 1.3.5.1). Catalysed by succinate dehydrogenase flavoprotein subunit: sdhA (CDHC02_0322); succinate dehydrogenase iron-sulfur subunit: sdhC (CDHC02_0323); succinate dehydrogenase cytochrome b subunit: sdhB (CDHC02_0321).
(9) Fumarate <=> (S)-Malate. (S)-Malate <=> Fumarate + H2O (R01082, EC 4.2.1.2). Catalysed by fumarate hydratase, class II: fum (CDHC02_0843).
(10) (S)-Malate <=> Oxaloacetate. (S)-Malate + NAD+ <=> Oxaloacetate + NADH + H+ (R00342, EC 1.1.1.37). Catalysed by malate dehydrogenase: mdh (CDHC02_1715). Alternatively: (S)-Malate + Quinone <=> Oxaloacetate + Hydroquinone (R00361, EC 1.1.5.4). Catalysed by malate dehydrogenase (quinone): mqo (CDHC02_1389).

De novo purine biosynthesis, PRPP + glutamine => IMP (module M00048, complete in this genome)
(1) 5-Phospho-alpha-D-ribose 1-diphosphate + L-Glutamine <=> 5-Phosphoribosylamine. 5-Phosphoribosylamine + Diphosphate + L-Glutamate <=> L-Glutamine + 5-Phospho-alpha-D-ribose 1-diphosphate + H2O (R01072, EC 2.4.2.14). Catalysed by amidophosphoribosyltransferase: purF (CDHC02_1821).
(2) 5-Phosphoribosylamine <=> 5'-Phosphoribosylglycinamide. ATP + 5-Phosphoribosylamine + Glycine <=> ADP + Orthophosphate + 5'-Phosphoribosylglycinamide (R04144, EC 6.3.4.13). Catalysed by phosphoribosylamine---glycine ligase: purD (CDHC02_1835).
(3) 5'-Phosphoribosylglycinamide <=> 5'-Phosphoribosyl-N-formylglycinamide. 10-Formyltetrahydrofolate + 5'-Phosphoribosylglycinamide <=> Tetrahydrofolate + 5'-Phosphoribosyl-N-formylglycinamide (R04325, EC 2.1.2.2). Catalysed by phosphoribosylglycinamide formyltransferase 1: purN (CDHC02_0752). Alternatively: Formate + ATP + 5'-Phosphoribosylglycinamide <=> ADP + Orthophosphate + 5'-Phosphoribosyl-N-formylglycinamide (R06974, EC 6.3.1.21). Catalysed by phosphoribosylglycinamide formyltransferase 2: purT (CDHC02_1959).
(4) 5'-Phosphoribosyl-N-formylglycinamide <=> 2-(Formamido)-N1-(5'-phosphoribosyl)acetamidine. ATP + 5'-Phosphoribosyl-N-formylglycinamide + L-Glutamine + H2O <=> ADP + Orthophosphate + 2-(Formamido)-N1-(5'-phosphoribosyl)acetamidine + L-Glutamate (R04463, EC 6.3.5.3). Catalysed by phosphoribosylformylglycinamidine synthase: purL (CDHC02_2025).
(5) 2-(Formamido)-N1-(5'-phosphoribosyl)acetamidine <=> Aminoimidazole ribotide. ATP + 2-(Formamido)-N1-(5'-phosphoribosyl)acetamidine <=> ADP + Orthophosphate + Aminoimidazole ribotide (R04208, EC 6.3.3.1). Catalysed by phosphoribosylformylglycinamidine cyclo-ligase: purM (CDHC02_1820).
(6) Aminoimidazole ribotide <=> 5-Carboxyamino-1-(5-phospho-D-ribosyl)imidazole. ATP + Aminoimidazole ribotide + HCO3- <=> ADP + Orthophosphate + 5-Carboxyamino-1-(5-phospho-D-ribosyl)imidazole (R07404, EC 6.3.4.18). Catalysed by 5-(carboxyamino)imidazole ribonucleotide synthase: purK (CDHC02_0609).
(7) 5-Carboxyamino-1-(5-phospho-D-ribosyl)imidazole <=> 1-(5-Phospho-D-ribosyl)-5-amino-4-imidazolecarboxylate (R07405, EC 5.4.99.18). Catalysed by 5-(carboxyamino)imidazole ribonucleotide mutase: purE (CDHC02_0610).
(8) 1-(5-Phospho-D-ribosyl)-5-amino-4-imidazolecarboxylate <=> 1-(5'-Phosphoribosyl)-5-amino-4-(N-succinocarboxamide)-imidazole. ATP + 1-(5-Phospho-D-ribosyl)-5-amino-4-imidazolecarboxylate + L-Aspartate <=> ADP + Orthophosphate + 1-(5'-Phosphoribosyl)-5-amino-4-(N-succinocarboxamide)-imidazole (R04591, EC 6.3.2.6). Catalysed by phosphoribosylaminoimidazole-succinocarboxamide synthase: purC (CDHC02_1830).
(9) 1-(5'-Phosphoribosyl)-5-amino-4-(N-succinocarboxamide)-imidazole <=> 1-(5'-Phosphoribosyl)-5-amino-4-imidazolecarboxamide. 1-(5'-Phosphoribosyl)-5-amino-4-(N-succinocarboxamide)-imidazole <=> Fumarate + 1-(5'-Phosphoribosyl)-5-amino-4-imidazolecarboxamide (R04559, EC 4.3.2.2). Catalysed by adenylosuccinate lyase: purB (CDHC02_1831).
(10) 1-(5'-Phosphoribosyl)-5-amino-4-imidazolecarboxamide <=> 1-(5'-Phosphoribosyl)-5-formamido-4-imidazolecarboxamide. 10-Formyltetrahydrofolate + 1-(5'-Phosphoribosyl)-5-amino-4-imidazolecarboxamide <=> Tetrahydrofolate + 1-(5'-Phosphoribosyl)-5-formamido-4-imidazolecarboxamide (R04560, EC 2.1.2.3). Catalysed by phosphoribosylaminoimidazolecarboxamide formyltransferase / IMP cyclohydrolase: purH (CDHC02_0753).
(11) 1-(5'-Phosphoribosyl)-5-formamido-4-imidazolecarboxamide <=> IMP. IMP + H2O <=> 1-(5'-Phosphoribosyl)-5-formamido-4-imidazolecarboxamide (R01127, EC 3.5.4.10). Catalysed by phosphoribosylaminoimidazolecarboxamide formyltransferase / IMP cyclohydrolase: purH.

Pentose phosphate pathway (Pentose phosphate cycle) (module M00004, complete in this genome)
(1) beta-D-Glucose 6-phosphate <=> D-Glucono-1,5-lactone 6-phosphate. beta-D-Glucose 6-phosphate + NADP+ <=> D-Glucono-1,5-lactone 6-phosphate + NADPH + H+ (R02736, EC 1.1.1.363, 1.1.1.49). Catalysed by glucose-6-phosphate 1-dehydrogenase: zwf (CDHC02_1210). Alternatively: beta-D-Glucose 6-phosphate + NAD+ <=> D-Glucono-1,5-lactone 6-phosphate + NADH + H+ (R10907, EC 1.1.1.363). Catalysed by glucose-6-phosphate 1-dehydrogenase: zwf.
(2) D-Glucono-1,5-lactone 6-phosphate <=> 6-Phospho-D-gluconate. D-Glucono-1,5-lactone 6-phosphate + H2O <=> 6-Phospho-D-gluconate (R02035, EC 3.1.1.31). Catalysed by 6-phosphogluconolactonase: pgl (CDHC02_1212).
(3) 6-Phospho-D-gluconate <=> D-Ribulose 5-phosphate. 6-Phospho-D-gluconate + NADP+ <=> D-Ribulose 5-phosphate + CO2 + NADPH + H+ (R01528, EC 1.1.1.44). Catalysed by 6-phosphogluconate dehydrogenase: gnd (CDHC02_1122). Alternatively: 6-Phospho-D-gluconate + NAD+ <=> D-Ribulose 5-phosphate + CO2 + NADH + H+ (R10221, EC 1.1.1.343). Catalysed by 6-phosphogluconate dehydrogenase: gnd.
(4) D-Ribulose 5-phosphate <=> D-Xylulose 5-phosphate (R01529, EC 5.1.3.1). Catalysed by ribulose-phosphate 3-epimerase: rpe (CDHC02_1226).
(5) From the product of step 3: D-Ribulose 5-phosphate <=> D-Ribose 5-phosphate. D-Ribose 5-phosphate <=> D-Ribulose 5-phosphate (R01056, EC 5.3.1.6). Catalysed by ribose 5-phosphate isomerase B: rpi (CDHC02_1724).
(6) D-Ribose 5-phosphate + D-Xylulose 5-phosphate <=> Sedoheptulose 7-phosphate + D-Glyceraldehyde 3-phosphate. Sedoheptulose 7-phosphate + D-Glyceraldehyde 3-phosphate <=> D-Ribose 5-phosphate + D-Xylulose 5-phosphate (R01641, EC 2.2.1.1). Catalysed by transketolase: tkt (CDHC02_1208).
(7) Sedoheptulose 7-phosphate + D-Glyceraldehyde 3-phosphate <=> D-Erythrose 4-phosphate + D-Fructose 6-phosphate (R08575, EC 2.2.1.2). Catalysed by transaldolase: tal (CDHC02_1209).
(8) D-Erythrose 4-phosphate + D-Xylulose 5-phosphate <=> D-Fructose 6-phosphate + D-Glyceraldehyde 3-phosphate. D-Fructose 6-phosphate + D-Glyceraldehyde 3-phosphate <=> D-Erythrose 4-phosphate + D-Xylulose 5-phosphate (R01067, EC 2.2.1.1). Catalysed by transketolase: tkt.
(9) D-Fructose 6-phosphate <=> alpha-D-Glucose 6-phosphate. alpha-D-Glucose 6-phosphate <=> D-Fructose 6-phosphate (R13199, EC 5.3.1.9). Catalysed by glucose-6-phosphate isomerase: pgi (CDHC02_0746).
(10) alpha-D-Glucose 6-phosphate <=> beta-D-Glucose 6-phosphate (R02739, EC 5.1.3.15, 5.3.1.9). Catalysed by glucose-6-phosphate 1-epimerase: CDHC02_2209; glucose-6-phosphate isomerase: pgi.

Valine/isoleucine biosynthesis, pyruvate => valine / 2-oxobutanoate => isoleucine (module M00019, complete in this genome)
(1) Pyruvate <=> (S)-2-Acetolactate. (S)-2-Acetolactate + CO2 <=> 2 Pyruvate (R00226, EC 2.2.1.6). Catalysed by acetolactate synthase I/II/III large subunit: ilvB (CDHC02_1007); acetolactate synthase I/III small subunit: ilvN (CDHC02_1008).
(2) (S)-2-Acetolactate <=> 3-Hydroxy-3-methyl-2-oxobutanoic acid (R05071, EC 1.1.1.86). Catalysed by ketol-acid reductoisomerase: ilvC (CDHC02_1009).
(3) 3-Hydroxy-3-methyl-2-oxobutanoic acid => (R)-2,3-Dihydroxy-3-methylbutanoate. (R)-2,3-Dihydroxy-3-methylbutanoate + NADP+ <=> 3-Hydroxy-3-methyl-2-oxobutanoic acid + NADPH + H+ (R04440, EC 1.1.1.86). Catalysed by ketol-acid reductoisomerase: ilvC.
* Alternative to steps 2-3: (S)-2-Acetolactate => (R)-2,3-Dihydroxy-3-methylbutanoate. (R)-2,3-Dihydroxy-3-methylbutanoate + NADP+ <=> (S)-2-Acetolactate + NADPH + H+ (R04439, EC 1.1.1.86). Catalysed by ketol-acid reductoisomerase: ilvC.
(4) (R)-2,3-Dihydroxy-3-methylbutanoate <=> 3-Methyl-2-oxobutanoic acid. (R)-2,3-Dihydroxy-3-methylbutanoate <=> 3-Methyl-2-oxobutanoic acid + H2O (R04441, EC 4.2.1.9). Catalysed by dihydroxy-acid dehydratase: ilvD (CDHC02_1005).
(5) 3-Methyl-2-oxobutanoic acid <=> L-Valine. L-Valine + 2-Oxoglutarate <=> 3-Methyl-2-oxobutanoic acid + L-Glutamate (R01214, EC 2.6.1.42). Catalysed by branched-chain amino acid aminotransferase: ilvE (CDHC02_1520).
(6) New starting compound: 2-Oxobutanoate <=> (S)-2-Aceto-2-hydroxybutanoate. Pyruvate + 2-Oxobutanoate <=> (S)-2-Aceto-2-hydroxybutanoate + CO2 (R08648, EC 2.2.1.6). Catalysed by acetolactate synthase I/II/III large subunit: ilvB; acetolactate synthase I/III small subunit: ilvN.
(7) (S)-2-Aceto-2-hydroxybutanoate <=> (R)-3-Hydroxy-3-methyl-2-oxopentanoate (R05069, EC 1.1.1.86). Catalysed by ketol-acid reductoisomerase: ilvC.
(8) (R)-3-Hydroxy-3-methyl-2-oxopentanoate => (R)-2,3-Dihydroxy-3-methylpentanoate. (R)-2,3-Dihydroxy-3-methylpentanoate + NADP+ <=> (R)-3-Hydroxy-3-methyl-2-oxopentanoate + NADPH + H+ (R05068, EC 1.1.1.86). Catalysed by ketol-acid reductoisomerase: ilvC.
(9) (R)-2,3-Dihydroxy-3-methylpentanoate <=> (S)-3-Methyl-2-oxopentanoic acid. (R)-2,3-Dihydroxy-3-methylpentanoate <=> (S)-3-Methyl-2-oxopentanoic acid + H2O (R05070, EC 4.2.1.9). Catalysed by dihydroxy-acid dehydratase: ilvD.
(10) (S)-3-Methyl-2-oxopentanoic acid <=> L-Isoleucine. L-Isoleucine + 2-Oxoglutarate <=> (S)-3-Methyl-2-oxopentanoic acid + L-Glutamate (R02199, EC 2.6.1.42). Catalysed by branched-chain amino acid aminotransferase: ilvE.

Glycolysis (Embden-Meyerhof pathway), glucose => pyruvate (module M00001, complete in this genome)
(1) alpha-D-Glucose <=> alpha-D-Glucose 6-phosphate. ATP + alpha-D-Glucose <=> ADP + alpha-D-Glucose 6-phosphate (R01786, EC 2.7.1.2). Catalysed by glucokinase: CDHC02_0463, glk (CDHC02_1504). Alternatively: Polyphosphate + alpha-D-Glucose <=> Polyphosphate + alpha-D-Glucose 6-phosphate (R02189, EC 2.7.1.63). Catalysed by polyphosphate glucokinase: ppgK (CDHC02_1305).
(2) alpha-D-Glucose 6-phosphate <=> D-Fructose 6-phosphate. Reaction R13199 (pgi), as in step 9 of module M00004.
(3) D-Fructose 6-phosphate <=> D-Fructose 1,6-bisphosphate. ATP + D-Fructose 6-phosphate <=> ADP + D-Fructose 1,6-bisphosphate (R00756, EC 2.7.1.11). Catalysed by ATP-dependent phosphofructokinase / diphosphate-dependent phosphofructokinase: pfkA (CDHC02_0997).
(4) D-Fructose 1,6-bisphosphate <=> Glycerone phosphate + D-Glyceraldehyde 3-phosphate (R01068, EC 4.1.2.13). Catalysed by fructose-bisphosphate aldolase, class II: fda (CDHC02_1990).
(5) Glycerone phosphate <=> D-Glyceraldehyde 3-phosphate. D-Glyceraldehyde 3-phosphate <=> Glycerone phosphate (R01015, EC 5.3.1.1). Catalysed by triosephosphate isomerase (TIM): tpi (CDHC02_1214).
(6) D-Glyceraldehyde 3-phosphate <=> 3-Phospho-D-glyceroyl phosphate. D-Glyceraldehyde 3-phosphate + Orthophosphate + NAD+ <=> 3-Phospho-D-glyceroyl phosphate + NADH + H+ (R01061, EC 1.2.1.12). Catalysed by glyceraldehyde 3-phosphate dehydrogenase (phosphorylating): gapB (CDHC02_0801), gapA (CDHC02_1216).
(7) 3-Phospho-D-glyceroyl phosphate <=> 3-Phospho-D-glycerate. ATP + 3-Phospho-D-glycerate <=> ADP + 3-Phospho-D-glyceroyl phosphate (R01512, EC 2.7.2.3). Catalysed by phosphoglycerate kinase: pgk (CDHC02_1215).
(8) 3-Phospho-D-glycerate <=> 2-Phospho-D-glycerate. 2-Phospho-D-glycerate <=> 3-Phospho-D-glycerate (R01518, EC 5.4.2.11). Catalysed by 2,3-bisphosphoglycerate-dependent phosphoglycerate mutase: gpmA (CDHC02_0339).
(9) 2-Phospho-D-glycerate <=> Phosphoenolpyruvate. 2-Phospho-D-glycerate <=> Phosphoenolpyruvate + H2O (R00658, EC 4.2.1.11). Catalysed by enolase 1/2/3: eno (CDHC02_0824).
(10) Phosphoenolpyruvate <=> Pyruvate. ATP + Pyruvate <=> ADP + Phosphoenolpyruvate (R00200, EC 2.7.1.40). Catalysed by pyruvate kinase: pyk (CDHC02_1440).

Histidine biosynthesis, PRPP => histidine (module M00026, complete in this genome)
(1) 5-Phospho-alpha-D-ribose 1-diphosphate <=> 1-(5-Phospho-D-ribosyl)-ATP. 1-(5-Phospho-D-ribosyl)-ATP + Diphosphate <=> ATP + 5-Phospho-alpha-D-ribose 1-diphosphate (R01071, EC 2.4.2.17). Catalysed by ATP phosphoribosyltransferase: hisG (CDHC02_1164).
(2) 1-(5-Phospho-D-ribosyl)-ATP <=> Phosphoribosyl-AMP. 1-(5-Phospho-D-ribosyl)-ATP + H2O <=> Phosphoribosyl-AMP + Diphosphate (R04035, EC 3.6.1.31). Catalysed by phosphoribosyl-ATP pyrophosphohydrolase: hisE (CDHC02_1165).
(3) Phosphoribosyl-AMP <=> 5-(5-Phospho-D-ribosylaminoformimino)-1-(5-phosphoribosyl)-imidazole-4-carboxamide. Phosphoribosyl-AMP + H2O <=> 5-(5-Phospho-D-ribosylaminoformimino)-1-(5-phosphoribosyl)-imidazole-4-carboxamide (R04037, EC 3.5.4.19). Catalysed by phosphoribosyl-AMP cyclohydrolase: hisI (CDHC02_1444).
(4) 5-(5-Phospho-D-ribosylaminoformimino)-1-(5-phosphoribosyl)-imidazole-4-carboxamide <=> N-(5'-Phospho-D-1'-ribulosylformimino)-5-amino-1-(5''-phospho-D-ribosyl)-4-imidazolecarboxamide (R04640, EC 5.3.1.16). Catalysed by phosphoribosyl isomerase A: hisA (CDHC02_1447).
(5) N-(5'-Phospho-D-1'-ribulosylformimino)-5-amino-1-(5''-phospho-D-ribosyl)-4-imidazolecarboxamide <=> D-erythro-1-(Imidazol-4-yl)glycerol 3-phosphate. N-(5'-Phospho-D-1'-ribulosylformimino)-5-amino-1-(5''-phospho-D-ribosyl)-4-imidazolecarboxamide + L-Glutamine <=> D-erythro-1-(Imidazol-4-yl)glycerol 3-phosphate + 1-(5'-Phosphoribosyl)-5-amino-4-imidazolecarboxamide + L-Glutamate (R04558, EC 4.3.2.10). Catalysed by imidazole glycerol-phosphate synthase subunit HisF: hisF (CDHC02_1445); imidazole glycerol-phosphate synthase subunit HisH: hisH (CDHC02_1448).
(6) D-erythro-1-(Imidazol-4-yl)glycerol 3-phosphate <=> 3-(Imidazol-4-yl)-2-oxopropyl phosphate. D-erythro-1-(Imidazol-4-yl)glycerol 3-phosphate <=> 3-(Imidazol-4-yl)-2-oxopropyl phosphate + H2O (R03457, EC 4.2.1.19). Catalysed by imidazoleglycerol-phosphate dehydratase: hisB (CDHC02_1451).
(7) 3-(Imidazol-4-yl)-2-oxopropyl phosphate <=> L-Histidinol phosphate. L-Histidinol phosphate + 2-Oxoglutarate <=> 3-(Imidazol-4-yl)-2-oxopropyl phosphate + L-Glutamate (R03243, EC 2.6.1.9). Catalysed by histidinol-phosphate aminotransferase: CDHC02_0183, hisC (CDHC02_1452), CDHC02_1552.
(8) L-Histidinol phosphate <=> L-Histidinol. L-Histidinol phosphate + H2O <=> L-Histidinol + Orthophosphate (R03013, EC 3.1.3.15). Catalysed by histidinol-phosphatase: hisN (CDHC02_0682).
(9) L-Histidinol <=> L-Histidinal. L-Histidinol + NAD+ <=> L-Histidinal + NADH + H+ (R03012, EC 1.1.1.23). Catalysed by histidinol dehydrogenase: hisD (CDHC02_1453).
(10) L-Histidinal <=> L-Histidine. L-Histidinal + H2O + NAD+ <=> L-Histidine + NADH + H+ (R01163, EC 1.1.1.23). Catalysed by histidinol dehydrogenase: hisD.

Lysine biosynthesis, succinyl-DAP pathway, aspartate => lysine (module M00016, complete in this genome)
(1) L-Aspartate <=> 4-Phospho-L-aspartate. ATP + L-Aspartate <=> ADP + 4-Phospho-L-aspartate (R00480, EC 2.7.2.4). Catalysed by aspartate kinase: lysC (CDHC02_0230).
(2) 4-Phospho-L-aspartate <=> L-Aspartate 4-semialdehyde. L-Aspartate 4-semialdehyde + Orthophosphate + NADP+ <=> 4-Phospho-L-aspartate + NADPH + H+ (R02291, EC 1.2.1.11). Catalysed by aspartate-semialdehyde dehydrogenase: CDHC02_0232.
(3) L-Aspartate 4-semialdehyde <=> (2S,4S)-4-Hydroxy-2,3,4,5-tetrahydrodipicolinate. L-Aspartate 4-semialdehyde + Pyruvate <=> (2S,4S)-4-Hydroxy-2,3,4,5-tetrahydrodipicolinate + H2O (R10147, EC 4.3.3.7). Catalysed by 4-hydroxy-tetrahydrodipicolinate synthase: CDHC02_0457, dapA1 (CDHC02_1362).
(4) (2S,4S)-4-Hydroxy-2,3,4,5-tetrahydrodipicolinate <=> 2,3,4,5-Tetrahydrodipicolinate. 2,3,4,5-Tetrahydrodipicolinate + NAD+ + H2O <=> (2S,4S)-4-Hydroxy-2,3,4,5-tetrahydrodipicolinate + NADH + H+ (R04198, EC 1.17.1.8). Catalysed by 4-hydroxy-tetrahydrodipicolinate reductase: dapB (CDHC02_1364). Alternatively: 2,3,4,5-Tetrahydrodipicolinate + NADP+ + H2O <=> (2S,4S)-4-Hydroxy-2,3,4,5-tetrahydrodipicolinate + NADPH + H+ (R04199, EC 1.17.1.8). Catalysed by 4-hydroxy-tetrahydrodipicolinate reductase: dapB.
(5) 2,3,4,5-Tetrahydrodipicolinate <=> N-Succinyl-2-L-amino-6-oxoheptanedioate. Succinyl-CoA + 2,3,4,5-Tetrahydrodipicolinate + H2O <=> CoA + N-Succinyl-2-L-amino-6-oxoheptanedioate (R04365, EC 2.3.1.117). Catalysed by 2,3,4,5-tetrahydropyridine-2,6-dicarboxylate N-succinyltransferase: dapD (CDHC02_0886), CDHC02_0888.
(6) N-Succinyl-2-L-amino-6-oxoheptanedioate <=> N-Succinyl-LL-2,6-diaminoheptanedioate. N-Succinyl-LL-2,6-diaminoheptanedioate + 2-Oxoglutarate <=> N-Succinyl-2-L-amino-6-oxoheptanedioate + L-Glutamate (R04475, EC 2.6.1.17). Catalysed by acetylornithine/N-succinyldiaminopimelate aminotransferase: argD (CDHC02_1079); N-succinyldiaminopimelate aminotransferase: CDHC02_0706.
(7) N-Succinyl-LL-2,6-diaminoheptanedioate <=> LL-2,6-Diaminoheptanedioate. N-Succinyl-LL-2,6-diaminoheptanedioate + H2O <=> Succinate + LL-2,6-Diaminoheptanedioate (R02734, EC 3.5.1.18). Catalysed by succinyl-diaminopimelate desuccinylase: dapE (CDHC02_0889).
(8) LL-2,6-Diaminoheptanedioate <=> meso-2,6-Diaminoheptanedioate (R02735, EC 5.1.1.7). Catalysed by diaminopimelate epimerase: dapF (CDHC02_1341).
(9) meso-2,6-Diaminoheptanedioate <=> L-Lysine. meso-2,6-Diaminoheptanedioate <=> L-Lysine + CO2 (R00451, EC 4.1.1.20). Catalysed by diaminopimelate decarboxylase: lysA (CDHC02_0943).

Cobalamin biosynthesis, cobyrinate a,c-diamide => cobalamin (module M00122, complete in this genome)
(1) Cob(II)yrinate a,c diamide <=> Adenosyl cobyrinate a,c diamide. 2 ATP + 2 Cob(II)yrinate a,c diamide + [Reduced NADPH---hemoprotein reductase] <=> 2 Triphosphate + 2 Adenosyl cobyrinate a,c diamide + [Oxidized NADPH---hemoprotein reductase] (R12184, EC 2.5.1.17). Catalysed by cob(I)alamin adenosyltransferase: CDHC02_1792; cob(I)alamin adenosyltransferase: CDHC02_1386.
(2) Adenosyl cobyrinate a,c diamide <=> Adenosyl cobyrinate hexaamide. Adenosyl cobyrinate a,c diamide + 4 L-Glutamine + 4 ATP + 4 H2O <=> Adenosyl cobyrinate hexaamide + 4 L-Glutamate + 4 Orthophosphate + 4 ADP (R05225, EC 6.3.5.10). Catalysed by adenosylcobyric acid synthase: cobQ (CDHC02_1392).
(3) Adenosyl cobyrinate hexaamide <=> Adenosyl cobinamide. ATP + Adenosyl cobyrinate hexaamide + (R)-1-Aminopropan-2-ol <=> ADP + Orthophosphate + Adenosyl cobinamide (R07302, EC 6.3.1.10). Catalysed by adenosylcobinamide-phosphate synthase: CDHC02_1555.
(4) Adenosyl cobinamide <=> Adenosyl cobinamide phosphate. Adenosyl cobinamide + ATP <=> Adenosyl cobinamide phosphate + ADP (R05221, EC 2.7.1.156). Catalysed by adenosylcobinamide kinase / adenosylcobinamide-phosphate guanylyltransferase: cobU (CDHC02_1517). Alternatively: Adenosyl cobinamide + GTP <=> Adenosyl cobinamide phosphate + GDP (R06558, EC 2.7.1.156). Catalysed by adenosylcobinamide kinase / adenosylcobinamide-phosphate guanylyltransferase: cobU.
* Alternative to steps 3-4: Adenosyl cobyrinate hexaamide <=> Adenosyl cobinamide phosphate. Adenosyl cobyrinate hexaamide + D-1-Aminopropan-2-ol O-phosphate + ATP <=> Adenosyl cobinamide phosphate + ADP + Orthophosphate (R06529, EC 6.3.1.10). Catalysed by adenosylcobinamide-phosphate synthase: CDHC02_1555.
(5) Adenosyl cobinamide phosphate <=> Adenosine-GDP-cobinamide. Adenosyl cobinamide phosphate + GTP <=> Adenosine-GDP-cobinamide + Diphosphate (R05222, EC 2.7.7.62). Catalysed by adenosylcobinamide kinase / adenosylcobinamide-phosphate guanylyltransferase: cobU.
(6) New starting compound: Dimethylbenzimidazole <=> N1-(5-Phospho-alpha-D-ribosyl)-5,6-dimethylbenzimidazole. Nicotinate D-ribonucleotide + Dimethylbenzimidazole <=> Nicotinate + N1-(5-Phospho-alpha-D-ribosyl)-5,6-dimethylbenzimidazole + H+ (R04148, EC 2.4.2.21). Catalysed by nicotinate-nucleotide--dimethylbenzimidazole phosphoribosyltransferase: cobT (CDHC02_1518).
(7) N1-(5-Phospho-alpha-D-ribosyl)-5,6-dimethylbenzimidazole <=> alpha-Ribazole. N1-(5-Phospho-alpha-D-ribosyl)-5,6-dimethylbenzimidazole + H2O <=> alpha-Ribazole + Orthophosphate (R04594, EC 3.1.3.73). Catalysed by ribonuclease H / adenosylcobalamin/alpha-ribazole phosphatase: CDHC02_1549.
(8) Adenosine-GDP-cobinamide + alpha-Ribazole <=> Cobamide coenzyme. Cobamide coenzyme + GMP <=> Adenosine-GDP-cobinamide + alpha-Ribazole (R05223, EC 2.7.8.26). Catalysed by adenosylcobinamide-GDP ribazoletransferase: cobS (CDHC02_1519).

Gluconeogenesis, oxaloacetate => fructose-6P (module M00003, complete in this genome)
(1) Oxaloacetate <=> Phosphoenolpyruvate. GTP + Oxaloacetate <=> GDP + Phosphoenolpyruvate + CO2 (R00431, EC 4.1.1.32). Catalysed by phosphoenolpyruvate carboxykinase (GTP): pck (CDHC02_2064). Alternatively: ITP + Oxaloacetate <=> IDP + Phosphoenolpyruvate + CO2 (R00726, EC 4.1.1.32). Catalysed by phosphoenolpyruvate carboxykinase (GTP): pck.
(2) Phosphoenolpyruvate <=> 2-Phospho-D-glycerate. Reaction R00658 (eno), as in step 9 of module M00001.
(3) 2-Phospho-D-glycerate <=> 3-Phospho-D-glycerate. Reaction R01518 (gpmA), as in step 8 of module M00001.
(4) 3-Phospho-D-glycerate <=> 3-Phospho-D-glyceroyl phosphate. Reaction R01512 (pgk), as in step 7 of module M00001.
(5) 3-Phospho-D-glyceroyl phosphate <=> D-Glyceraldehyde 3-phosphate. Reaction R01061 (gapB, gapA), as in step 6 of module M00001.
(6) D-Glyceraldehyde 3-phosphate <=> Glycerone phosphate. Reaction R01015 (tpi), as in step 5 of module M00001.
(7) Glycerone phosphate + D-Glyceraldehyde 3-phosphate <=> D-Fructose 1,6-bisphosphate. Reaction R01068 (fda), as in step 4 of module M00001.
(8) D-Fructose 1,6-bisphosphate <=> D-Fructose 6-phosphate. D-Fructose 1,6-bisphosphate + H2O <=> D-Fructose 6-phosphate + Orthophosphate (R00762, EC 3.1.3.11). Catalysed by fructose-1,6-bisphosphatase II: fbp (CDHC02_0844).
